AGORA 1.03 Faecalibacterium prausnitzii SL3/3: Propanoate metabolism
Organism: Faecalibacterium prausnitzii SL3/3
8 reactions and 10 genes.

1. 2-Hydroxybutyrate:NAD+ Oxidoreductase (2HBO), EC 1.1.1.27
   2-Hydroxybutyrate + Nicotinamide adenine dinucleotide ⇌ 2-Oxobutanoate + proton + Nicotinamide adenine dinucleotide - reduced  (cytosol)
   Genes: g.2830.peg.2044

2. 2-Oxobutanoate formate lyase (OBTFL), EC 2.3.1, 2.3.1.54
   2-Oxobutanoate + Coenzyme A → Formate + Propanoyl-CoA  (cytosol)
   Genes: g.2830.peg.225

3. Phosphate acetyltransferase (PTA2), EC 2.3.1.222, 2.3.1.8
   hydrogenphosphate + Propanoyl-CoA → Coenzyme A + Propanoyl phosphate  (cytosol)
   Genes: g.2830.peg.1397 or g.2830.peg.1195

4. Propionate kinase (PPAKr), EC 2.7.2.15
   ADP + Propanoyl phosphate ⇌ ATP + propionate  (cytosol)
   Genes: g.2830.peg.544

5. S 2 Methyl 3 oxopropanoyl CoA pyruvate carboxyltransferase (PYRCT)
   (S)-methylmalonyl-CoA(5-) + pyruvate ⇌ Oxaloacetate + Propanoyl-CoA  (cytosol)
   Genes: g.2830.peg.206 or g.2830.peg.2840

6. Malonyl CoA pyruvate carboxytransferase (MALCOAPYRCT)
   Malonyl-CoA + pyruvate ⇌ Acetyl-CoA + Oxaloacetate  (cytosol)
   Genes: g.2830.peg.206 or g.2830.peg.2840

7. Acetoacetyl Coenzyme A:Acetate Coa-Transferase (AACOAT), EC 6.2.1.16
   acetoacetate + ATP + Coenzyme A → Acetoacetyl-CoA + AMP + Diphosphate  (cytosol)
   Genes: unknown gene and (g.2830.peg.586 or g.2830.peg.1527)

8. 3-Oxopropanoate:NADP+ oxidoreductase (decarboxylating, CoA-acetylating) (MMSAD5)
   Coenzyme A + 3-oxopropanoate + Nicotinamide adenine dinucleotide phosphate ⇌ proton + Malonyl-CoA + Nicotinamide adenine dinucleotide phosphate - reduced  (cytosol)
   Genes: g.2830.peg.2841